iJO1366_AC (Don86/mlardelli-zfin): Lipopolysaccharide Biosynthesis / Recycling
Organism: Escherichia coli str. K-12 substr. MG1655
71 reactions and 56 genes.

reaction | equation | compartment | EC | gene rule | PMID
enterobacterial common antigen transferase (flippase, cytoplasm to periplasm) | Undecaprenyl-diphospho N-acetylglucosamine-N-acetylmannosaminuronate-N-acetamido-4,6-dideoxy-D-galactose [cytosol] -> Undecaprenyl-diphospho N-acetylglucosamine-N-acetylmannosaminuronate-N-acetamido-4,6-dideoxy-D-galactose [periplasm] | several | - | wzxE | -
enterobacterial common antigen polymerase (periplasm) | 2 Undecaprenyl-diphospho N-acetylglucosamine-N-acetylmannosaminuronate-N-acetamido-4,6-dideoxy-D-galactose -> (enterobacterial common antigen)x2 undecaprenyl-diphosphate + H+ + Undecaprenyl diphosphate | periplasm | - | wzyE and wzzE | -
enterobacterial common antigen polymerase (periplasm) | (enterobacterial common antigen)x2 undecaprenyl-diphosphate + Undecaprenyl-diphospho N-acetylglucosamine-N-acetylmannosaminuronate-N-acetamido-4,6-dideoxy-D-galactose -> (enterobacterial common antigen)x3 undecaprenyl-diphosphate + H+ + Undecaprenyl diphosphate | periplasm | - | wzyE and wzzE | -
enterobacterial common antigen polymerase (periplasm) | (enterobacterial common antigen)x3 undecaprenyl-diphosphate + Undecaprenyl-diphospho N-acetylglucosamine-N-acetylmannosaminuronate-N-acetamido-4,6-dideoxy-D-galactose -> (enterobacterial common antigen)x4 undecaprenyl-diphosphate + H+ + Undecaprenyl diphosphate | periplasm | - | wzyE and wzzE | -
enterobacterial common antigen (x4) O-antigen ligase (periplasm) | core oligosaccharide lipid A + (enterobacterial common antigen)x4 undecaprenyl-diphosphate -> (enterobacterial common antigen)x4 core oligosaccharide lipid A + H+ + Undecaprenyl diphosphate | periplasm | - | waaL | -
enterobacterial common antigen (x4) core oligosaccharide lipid A transport via ABC system (periplasm to extracellular) | ATP [cytosol] + H2O [cytosol] + (enterobacterial common antigen)x4 core oligosaccharide lipid A [periplasm] -> ADP [cytosol] + H+ [cytosol] + Phosphate [cytosol] + (enterobacterial common antigen)x4 core oligosaccharide lipid A [extracellular space] | several | - | lptA and lptB and lptC and lptF and lptG | -
Lipid A core kinase (periplasm) | core oligosaccharide lipid A + Undecaprenyl diphosphate -> core oligosaccharide lipid A diphosphate + Undecaprenyl phosphate | periplasm | - | lpxT | -
core oligosaccharide lipid A diphosphate transport via ABC system (periplasm to extracellular) | ATP [cytosol] + H2O [cytosol] + core oligosaccharide lipid A diphosphate [periplasm] -> ADP [cytosol] + H+ [cytosol] + Phosphate [cytosol] + core oligosaccharide lipid A diphosphate [extracellular space] | several | - | lptA and lptB and lptC and lptF and lptG | -
undecaprenyl phosphate transport (cytoplasm to periplasm) | Undecaprenyl phosphate [periplasm] -> Undecaprenyl phosphate [cytosol] | several | - | - | -
undecaprenyl phosphate-L-Ara4FN transferase | Undecaprenyl phosphate + uridine 5''-diphospho-{beta}-4-deoxy-4-formamido-L-arabinose -> undecaprenyl phosphate-4-amino-4-formyl-L-arabinose + UDP | cytosol | - | arnC | -
undecaprenyl phosphate-L-Ara4FN formylase | H2O + undecaprenyl phosphate-4-amino-4-formyl-L-arabinose -> Formate + undecaprenyl phosphate-4-amino-4-deoxy-L-arabinose | cytosol | - | arnD | -
transport (cytoplasm to periplasm) | undecaprenyl phosphate-4-amino-4-deoxy-L-arabinose [cytosol] -> undecaprenyl phosphate-4-amino-4-deoxy-L-arabinose [periplasm] | several | - | arnE and arnF | -
4-amino-4-deoxy-L-arabinotransferase (LPS lipid A modification, periplasmic face of membrane)) | core oligosaccharide lipid A + undecaprenyl phosphate-4-amino-4-deoxy-L-arabinose -> 4-Amino-4-deoxy-L-arabinose modified core oligosaccharide lipid A + Undecaprenyl phosphate | periplasm | - | arnT | -
arabinose modified core oligosaccharide lipid A transport via ABC system (periplasm to extracellular) | ATP [cytosol] + H2O [cytosol] + 4-Amino-4-deoxy-L-arabinose modified core oligosaccharide lipid A [periplasm] -> ADP [cytosol] + H+ [cytosol] + Phosphate [cytosol] + 4-Amino-4-deoxy-L-arabinose modified core oligosaccharide lipid A [extracellular space] | several | - | lptA and lptB and lptC and lptF and lptG | -
KDO(2)-lipid IV A transport via ABC system (periplasm to extracellular) | ATP [cytosol] + H2O [cytosol] + KDO(2)-lipid IV(A) [periplasm] -> ADP [cytosol] + H+ [cytosol] + Phosphate [cytosol] + KDO(2)-lipid IV(A) [extracellular space] | several | - | lptA and lptB and lptC and lptF and lptG | -
3-deoxy -D-manno-octulosonic -acid 8-phosphate synthase | D-Arabinose 5-phosphate + H2O + Phosphoenolpyruvate -> 3-Deoxy-D-manno-octulosonate 8-phosphate + Phosphate | cytosol | 4.1.2.16 | kdsA | -
3-deoxy-manno-octulosonate-8-phosphatase | H2O + 3-Deoxy-D-manno-octulosonate 8-phosphate -> 3-Deoxy-D-manno-2-octulosonate + Phosphate | cytosol | 3.1.3.45 | kdsC | -
3-deoxy-manno-octulosonate cytidylyltransferase | CTP + 3-Deoxy-D-manno-2-octulosonate -> CMP-3-deoxy-D-manno-octulosonate + Diphosphate | cytosol | 2.7.7.38 | kdsB | -
3-deoxy-D-manno-octulosonic acid transferase | CMP-3-deoxy-D-manno-octulosonate + 2,3,2'3'-Tetrakis(beta-hydroxymyristoyl)-D-glucosaminyl-1,6-beta-D-glucosamine 1,4'-bisphosphate -> CMP + H+ + KDO-lipid IV(A) | cytosol | 2.4.99.12 | waaA | -
3-deoxy-D-manno-octulosonic acid transferase | CMP-3-deoxy-D-manno-octulosonate + KDO-lipid IV(A) -> CMP + H+ + KDO(2)-lipid IV(A) | cytosol | 2.4.99.13 | waaA | -
Endotoxin Synthesis (lauroyl transferase) | Dodecanoyl-ACP (n-C12:0ACP) + KDO(2)-lipid IV(A) -> acyl carrier protein + KDO(2)-lipid IV(A) with laurate | cytosol | 2.3.1.241 | lpxL | -
UDP-N-acetylglucosamine acyltransferase | (R)-3-Hydroxytetradecanoyl-[acyl-carrier protein] + UDP-N-acetyl-D-glucosamine <-> acyl carrier protein + UDP-3-O-(3-hydroxytetradecanoyl)-N-acetylglucosamine | cytosol | 2.3.1.129 | acpP and lpxA | -
UDP-3-O-acetylglucosamine deacetylase | H2O + UDP-3-O-(3-hydroxytetradecanoyl)-N-acetylglucosamine -> Acetate + UDP-3-O-(3-hydroxytetradecanoyl)-D-glucosamine | cytosol | 3.5.1.108 | lpxC | -
UDP-3-O-(3-hydroxymyristoyl)glucosamine acyltransferase | (R)-3-Hydroxytetradecanoyl-[acyl-carrier protein] + UDP-3-O-(3-hydroxytetradecanoyl)-D-glucosamine -> acyl carrier protein + H+ + UDP-2,3-bis(3-hydroxytetradecanoyl)glucosamine | cytosol | 2.3.1.191 | lpxD | -
Lipid A disaccaride synthase | 2,3-Bis(3-hydroxytetradecanoyl)-beta-D-glucosaminyl 1-phosphate + UDP-2,3-bis(3-hydroxytetradecanoyl)glucosamine -> H+ + Lipid A Disaccharide + UDP | cytosol | 2.4.1.182 | lpxB | -
Tetraacyldisaccharide 4'kinase | ATP + Lipid A Disaccharide -> ADP + H+ + 2,3,2'3'-Tetrakis(beta-hydroxymyristoyl)-D-glucosaminyl-1,6-beta-D-glucosamine 1,4'-bisphosphate | cytosol | 2.7.1.130 | lpxK | -
UDP-sugar hydrolase | H2O + UDP-2,3-bis(3-hydroxytetradecanoyl)glucosamine -> 2 H+ + 2,3-Bis(3-hydroxytetradecanoyl)-beta-D-glucosaminyl 1-phosphate + UMP | cytosol | 3.6.1.54 | lpxH | -
Endotoxin Synthesis (myristoyl transferase) | KDO(2)-lipid IV(A) with laurate + Myristoyl-ACP (n-C14:0ACP) -> acyl carrier protein + KDO(2)-lipid (A) | cytosol | 2.3.1.243 | lpxM | -
heptosyltransferase I (LPS core synthesis) | ADP-L-glycero-D-manno-heptose + KDO(2)-lipid (A) -> ADP + H+ + heptosyl-kdo2-lipidA | cytosol | 2.4 | waaC | -
heptosyltransferase II (LPS core synthesis) | ADP-L-glycero-D-manno-heptose + heptosyl-kdo2-lipidA -> ADP + H+ + heptosyl-heptosyl-kdo2-lipidA | cytosol | 2 | waaF | -
LPS heptose kinase I (LPS core synthesis) | ATP + heptosyl-heptosyl-kdo2-lipidA -> ADP + H+ + phospho-heptosyl-heptosyl-kdo2-lipidA | cytosol | - | waaP | -
heptosyltransferase III (LPS core synthesis) | ADP-L-glycero-D-manno-heptose + phospho-heptosyl-heptosyl-kdo2-lipidA -> ADP + H+ + heptosyl-phospho-heptosyl-heptosyl-kdo2-lipidA | cytosol | - | waaQ | -
LPS heptose kinase II (LPS core synthesis) | ATP + heptosyl-phospho-heptosyl-heptosyl-kdo2-lipidA -> ADP + H+ + phospho-heptosyl-phospho-heptosyl-heptosyl-kdo2-lipidA | cytosol | - | waaY | -
3-deoxy-D-manno-octulosonic acid transferase III (LPS core biosynthesis) | CMP-3-deoxy-D-manno-octulosonate + phospho-heptosyl-phospho-heptosyl-heptosyl-kdo2-lipidA -> CMP + H+ + kdo-phospho-heptosyl-phospho-heptosyl-heptosyl-kdo2-lipidA | cytosol | - | waaZ | -
rhamnosyltransferase I (LPS core biosynthesis) | dTDP-L-rhamnose + kdo-phospho-heptosyl-phospho-heptosyl-heptosyl-kdo2-lipidA -> dTDP + H+ + inner core oligosaccharide lipid A (E coli) | cytosol | - | waaS | -
glucosyltransferase I (LPS core synthesis) | inner core oligosaccharide lipid A (E coli) + UDPglucose -> glucosyl-inner core oligosaccharide lipid A + H+ + UDP | cytosol | - | waaG | -
galactosyltransferase I (LPS core synthesis) | glucosyl-inner core oligosaccharide lipid A + UDPglucose -> galactosyl-glucosyl-inner core oligosaccharide lipid A + H+ + UDP | cytosol | - | waaB | -
glucosyltransferase II (LPS core synthesis) | galactosyl-glucosyl-inner core oligosaccharide lipid A + UDPglucose -> glucosyl-galactosyl-glucosyl-inner core oligosaccharide lipid A + H+ + UDP | cytosol | - | waaO | -
glucosyltransferase III (LPS core synthesis) | glucosyl-galactosyl-glucosyl-inner core oligosaccharide lipid A + UDPglucose -> glucosyl-glucosyl-galactosyl-glucosyl-inner core oligosaccharide lipid A + H+ + UDP | cytosol | - | waaJ | -
heptosyltransferase IV (LPS core synthesis) | ADP-L-glycero-D-manno-heptose + glucosyl-glucosyl-galactosyl-glucosyl-inner core oligosaccharide lipid A -> ADP + core oligosaccharide lipid A + H+ | cytosol | 2.4.1.56 | waaU | -
core oligosaccharide lipid A transport via ABC system (periplasm) | ATP [cytosol] + core oligosaccharide lipid A [cytosol] + H2O [cytosol] -> ADP [cytosol] + H+ [cytosol] + Phosphate [cytosol] + core oligosaccharide lipid A [periplasm] | several | - | msbA | -
core oligosaccharide lipid A transport via ABC system (periplasm to extracellular) | ATP [cytosol] + H2O [cytosol] + core oligosaccharide lipid A [periplasm] -> ADP [cytosol] + H+ [cytosol] + Phosphate [cytosol] + core oligosaccharide lipid A [extracellular space] | several | - | lptA and lptB and lptC and lptF and lptG | -
core oligosaccharide lipid A:hexadecanoate transferase (n-C16:0) (extracellular membrane) | core oligosaccharide lipid A + H+ + Hexadecanoate (n-C16:0) -> H2O + hepta-acylated core oligosaccharide lipid A (E. coli) | extracellular space | - | pagP | -
O16 anitgen (x4) ligase (periplasm) | core oligosaccharide lipid A + (O16 antigen)x4 undecaprenyl diphosphate -> H+ + (O16 antigen)x4 core oligosaccharide lipid A + Undecaprenyl diphosphate | periplasm | - | waaL | -
O16 antigen (x4) core oligosaccharide lipid A transport via ABC system (periplasm to extracellular) | ATP [cytosol] + H2O [cytosol] + (O16 antigen)x4 core oligosaccharide lipid A [periplasm] -> ADP [cytosol] + H+ [cytosol] + Phosphate [cytosol] + (O16 antigen)x4 core oligosaccharide lipid A [extracellular space] | several | - | lptA and lptB and lptC and lptF and lptG | -
lipid A transport via ABC system (periplasm) | ATP [cytosol] + H2O [cytosol] + KDO(2)-lipid (A) [cytosol] -> ADP [cytosol] + H+ [cytosol] + Phosphate [cytosol] + KDO(2)-lipid (A) [periplasm] | several | - | msbA | -
lipid A transport via ABC system (periplasm to extracellular) | ATP [cytosol] + H2O [cytosol] + KDO(2)-lipid (A) [periplasm] -> ADP [cytosol] + H+ [cytosol] + Phosphate [cytosol] + KDO(2)-lipid (A) [extracellular space] | several | - | lptA and lptB and lptC and lptF and lptG | -
Lipid A:hexadecanoate transferase (n-C16:0) (extracellular membrane) | H+ + Hexadecanoate (n-C16:0) + KDO(2)-lipid (A) -> H2O + hepta-acylated KDO(2)-lipid (A) | extracellular space | - | pagP | -
phosphoethanolamine transferase (c-C16:1) | KDO(2)-lipid (A) + phosphatidylethanolamine (dihexadec-9enoyl, n-C16:1) -> 1,2-Diacyl-sn-glycerol (dihexadec-9-enoyl, n-C16:1) + phosphoethanolamine KDO(2)-lipid (A) | periplasm | - | eptB | -
phosphoethanolamine lipid A transport via ABC system (periplasm to extracellular) | ATP [cytosol] + H2O [cytosol] + phosphoethanolamine KDO(2)-lipid (A) [periplasm] -> ADP [cytosol] + H+ [cytosol] + Phosphate [cytosol] + phosphoethanolamine KDO(2)-lipid (A) [extracellular space] | several | - | lptA and lptB and lptC and lptF and lptG | -
phosphoethanolamine transferase (c-C16:1) | KDO(2)-lipid (A) + phosphatidylethanolamine (dioctadec-11-enoyl, n-C18:1) -> 1,2-Diacyl-sn-glycerol (dioctadec-11-enoyl, n-C18:1) + phosphoethanolamine KDO(2)-lipid (A) | periplasm | - | eptB | -
Endotoxin Synthesis (palmitoleoyl ACP) | cis-hexadec-9-enoyl-[acyl-carrier protein] (n-C16:1) + KDO(2)-lipid IV(A) -> acyl carrier protein + KDO(2)-lipid IV(A) with palmitoleoyl | cytosol | - | lpxP | -
Endotoxin Synthesis (myristoyl transferase) | KDO(2)-lipid IV(A) with palmitoleoyl + Myristoyl-ACP (n-C14:0ACP) -> acyl carrier protein + cold adapted KDO(2)-lipid (A) | cytosol | - | lpxM | -
lipid (cold) A transport via ABC system (periplasm) | ATP [cytosol] + H2O [cytosol] + cold adapted KDO(2)-lipid (A) [cytosol] -> ADP [cytosol] + H+ [cytosol] + Phosphate [cytosol] + cold adapted KDO(2)-lipid (A) [periplasm] | several | - | msbA | -
cold lipid A transport via ABC system (periplasm to extracellular) | ATP [cytosol] + H2O [cytosol] + cold adapted KDO(2)-lipid (A) [periplasm] -> ADP [cytosol] + H+ [cytosol] + Phosphate [cytosol] + cold adapted KDO(2)-lipid (A) [extracellular space] | several | - | lptA and lptB and lptC and lptF and lptG | -
rhamanosyl-N-acetylglucosamyl-undecaprenyl diphosphate O-acetyltransferase (LPS O16 antigen biosynthesis) | Acetyl-CoA + rhamanosyl-N-acetylglucosamyl-undecaprenyl diphosphate -> O-acetyl-rhamanosyl-N-acetylglucosamyl-undecaprenyl diphosphate + CoA | cytosol | - | wbbJ | -
glucosyltransferase I (LPS O16 antigen biosynthesis) | O-acetyl-rhamanosyl-N-acetylglucosamyl-undecaprenyl diphosphate + UDPglucose -> glucosyl-O-acetyl-rhamanosyl-N-acetylglucosamyl-undecaprenyl diphosphate + H+ + UDP | cytosol | - | wbbK | -
galactofuranosyltransferase (LPS O16 antigen biosynthesis) | glucosyl-O-acetyl-rhamanosyl-N-acetylglucosamyl-undecaprenyl diphosphate + UDP-D-galacto-1,4-furanose -> galactofuranosyl-glucosyl-O-acetyl-rhamanosyl-N-acetylglucosamyl-undecaprenyl diphosphate + H+ + UDP | cytosol | - | wbbI | -
glucosyltransferase II (LPS O16 antigen biosynthesis) | galactofuranosyl-glucosyl-O-acetyl-rhamanosyl-N-acetylglucosamyl-undecaprenyl diphosphate + UDPglucose -> H+ + O16 antigen undecaprenyl diphosphate + UDP | cytosol | - | - | -
O16 antigen (flippase, cytoplasm to periplasm) | O16 antigen undecaprenyl diphosphate [cytosol] -> O16 antigen undecaprenyl diphosphate [periplasm] | several | - | rfbX | -
O16 antigen polymerase (periplasm) | 2 O16 antigen undecaprenyl diphosphate -> H+ + (O16 antigen)x2 undecaprenyl diphosphate + Undecaprenyl diphosphate | periplasm | - | wbbH and wzzB | -
O16 antigen polymerase (periplasm) | (O16 antigen)x2 undecaprenyl diphosphate + O16 antigen undecaprenyl diphosphate -> H+ + (O16 antigen)x3 undecaprenyl diphosphate + Undecaprenyl diphosphate | periplasm | - | wbbH and wzzB | -
O16 antigen polymerase (periplasm) | (O16 antigen)x3 undecaprenyl diphosphate + O16 antigen undecaprenyl diphosphate -> H+ + (O16 antigen)x4 undecaprenyl diphosphate + Undecaprenyl diphosphate | periplasm | - | wbbH and wzzB | -
sedoheptulose 7-phosphate isomerase | Sedoheptulose 7-phosphate -> D-Glycero-D-manno-heptose 7-phosphate | cytosol | 5.3.1.28 | gmhA | -
D-glycero-D-manno-heptose 7-phosphate kinase | ATP + D-Glycero-D-manno-heptose 7-phosphate -> ADP + D-Glycero-D-manno-heptose 1,7-bisphosphate + H+ | cytosol | - | hldE | -
D-glycero-D-manno-heptose 1,7-bisphosphate phosphatase | D-Glycero-D-manno-heptose 1,7-bisphosphate + H2O -> D-Glycero-D-manno-heptose 1-phosphate + Phosphate | cytosol | - | gmhB | -
D-glycero-D-manno-hepose 1-phosphate adenyltransferase | ATP + D-Glycero-D-manno-heptose 1-phosphate + H+ -> ADP-D-glycero-D-manno-heptose + Diphosphate | cytosol | 2.7.7.70 | hldE | -
ADP-D-glycero-D-manno-heptose epimerase | ADP-D-glycero-D-manno-heptose -> ADP-L-glycero-D-manno-heptose | cytosol | 5.1.3.20 | rfaD | -
UDP-glucuronate C-4'' decarboxylase | NAD+ + UDP-D-glucuronate -> CO2 + NADH + UDP-4-keto-pyranose | cytosol | 1.1.1.305 | arnA | -
UDP-4''-ketopentose:UDP-4-amino-4-deoxy-L-arabinose aminotransferase | L-Glutamate + UDP-4-keto-pyranose <-> 2-Oxoglutarate + uridine 5''-diphospho-{beta}-4-deoxy-4-amino-L-arabinose | cytosol | 2.6.1.87 | arnB | -
UDP-L-Ara4N formyltransferase | 10-Formyltetrahydrofolate + uridine 5''-diphospho-{beta}-4-deoxy-4-amino-L-arabinose -> H+ + 5,6,7,8-Tetrahydrofolate + uridine 5''-diphospho-{beta}-4-deoxy-4-formamido-L-arabinose | cytosol | 2.1.2.13 | arnA | -